Arginine and proline metabolism in an organism or community that the file does not name
Subsystem of SRR9220446.asm1 (Gibbons-Lab/2021_microbiome_course_data), a genome-scale metabolic model of an organism or community that the file does not name. It holds 57 reactions and 54 genes.
The model file names no subsystems; reactions are grouped by the subsystem or pathway that their identifiers have in BiGG, VMH, KEGG or MetaCyc, so a group may be only a fragment of its pathway.

1. Acetylornithine deacetylase, EC 3.5.1.14, 3.5.1.16
   N2-Acetyl-L-ornithine + H2O => Acetate + Ornithine  (cytosol)
   Genes: k141_16_91 or k141_22_163

2. Ornithine carbamoyltransferase, EC 2.1.3.3
   Carbamoyl phosphate + Ornithine <=> L-Citrulline + H+ + Phosphate  (cytosol)
   Genes: k141_104_21

3. Argininosuccinate synthase, EC 6.3.4.5
   L-Aspartate + ATP + L-Citrulline => AMP + N(omega)-(L-Arginino)succinate + H+ + Diphosphate  (cytosol)
   Genes: k141_112_95 or k141_16_94

4. Argininosuccinate lyase, EC 4.3.2.1
   N(omega)-(L-Arginino)succinate <=> L-Arginine + Fumarate  (cytosol)
   Genes: k141_112_95 or k141_16_94

5. Arginine decarboxylase, EC 4.1.1.19
   L-Arginine + H+ => Agmatine + CO2  (cytosol)
   Genes: k141_111_209 or k141_122_114

6. Agmatinase, EC 3.5.3.11
   Agmatine + H2O => Putrescine + Urea  (cytosol)
   Genes: k141_111_211

7. Putrescine Transaminase, EC 2.6.1.29, 2.6.1.82
   2-Oxoglutarate + Putrescine => 4-Aminobutanal + L-Glutamate  (cytosol)
   Genes: k141_111_506 or k141_111_54

8. Aminobutyraldehyde dehydrogenase, EC 1.2.1.-, 1.2.1.19, 1.2.1.3
   4-Aminobutanal + H2O + NAD+ => 4-Aminobutanoate + 2 H+ + NADH  (cytosol)
   Genes: k141_15_17 or k141_22_137 or k141_73_104 or k141_91_29

9. 4-aminobutyrate transaminase, EC 2.6.1.19
   4-Aminobutanoate + 2-Oxoglutarate => L-Glutamate + Succinic semialdehyde  (cytosol)
   Genes: k141_111_506 or k141_22_139 or k141_51_222

10. N-acetylglutamate synthase, EC 2.3.1.1
   Acetyl-CoA + L-Glutamate => N-Acetyl-L-glutamate + CoA + H+  (cytosol)
   Genes: k141_111_353 or k141_15_11

11. Acetylglutamate kinase, EC 2.7.2.8
   N-Acetyl-L-glutamate + ATP => N-Acetyl-L-glutamyl 5-phosphate + ADP  (cytosol)
   Genes: k141_16_93

12. N-acetyl-g-glutamyl-phosphate reductase, EC 1.2.1.38
   N-Acetyl-L-glutamate 5-semialdehyde + NADP+ + Phosphate <=> N-Acetyl-L-glutamyl 5-phosphate + H+ + NADPH  (cytosol)
   Genes: k141_16_92

13. Acetylornithine transaminase, EC 2.6.1.11
   N2-Acetyl-L-ornithine + 2-Oxoglutarate <=> N-Acetyl-L-glutamate 5-semialdehyde + L-Glutamate  (cytosol)
   Genes: k141_111_506 or k141_111_54 or k141_19_174 or k141_22_139 or k141_51_222

14. N-acetylornithine deacetylase
   N-Acetyl-L-glutamate 5-semialdehyde + H2O => Acetate + L-Glutamate 5-semialdehyde  (cytosol)
   Genes: k141_16_91

15. Ornithine transaminase, EC 2.6.1.13
   2-Oxoglutarate + Ornithine <=> L-Glutamate 5-semialdehyde + L-Glutamate  (cytosol)
   Genes: k141_111_54 or k141_19_174 or k141_51_222

16. Glutamate 5-kinase, EC 2.7.2.11
   ATP + L-Glutamate => ADP + L-Glutamate 5-phosphate  (cytosol)
   Genes: k141_121_17 or k141_121_18

17. Glutamate-5-semialdehyde dehydrogenase, EC 1.2.1.41
   L-Glutamate 5-phosphate + H+ + NADPH => L-Glutamate 5-semialdehyde + NADP+ + Phosphate  (cytosol)
   Genes: k141_121_18

18. Glutamate 5 semialdehyde dehydrogenase, EC 1.2.1.41
   L-Glutamate 5-phosphate + H+ + NADH => L-Glutamate 5-semialdehyde + NAD+ + Phosphate  (cytosol)
   Genes: k141_121_18

19. 2-keto-4-methylthiobutyrate transamination, EC 2.6.1.5, 2.6.1.57
   2-keto-4-methylthiobutyrate + L-Glutamate => 2-Oxoglutarate + L-Methionine  (cytosol)
   Genes: k141_122_48

20. L erythro 4 Hydroxyglutamate2 oxoglutarate aminotransferase, EC 2.6.1.23
   2-Oxoglutarate + L erythro 4 Hydroxyglutamate => 4 Hydroxy 2 oxoglutarate + L-Glutamate  (cytosol)
   Genes: k141_113_40 or k141_115_61 or k141_122_48 or k141_15_22 or k141_51_348

21. Succinylornithine transaminase, EC 2.6.1.81
   2-Oxoglutarate + N2-Succinyl-L-ornithine => L-Glutamate + N2-Succinyl-L-glutamate 5-semialdehyde  (cytosol)
   Genes: k141_19_174 or k141_51_222

22. Succinylglutamic semialdehyde dehydrogenase, EC 1.2.1.71
   H2O + NAD+ + N2-Succinyl-L-glutamate 5-semialdehyde => 2 H+ + NADH + N2-Succinyl-L-glutamate  (cytosol)
   Genes: k141_51_224

23. Succinylglutamate desuccinylase, EC 3.5.1.96
   H2O + N2-Succinyl-L-glutamate => L-Glutamate + Succinate  (cytosol)
   Genes: k141_51_226

24. Succinate-semialdehyde dehydrogenase (NAD), EC 1.2.1.16, 1.2.1.24
   H2O + NAD+ + Succinic semialdehyde => 2 H+ + NADH + Succinate  (cytosol)
   Genes: k141_111_507 or k141_111_7 or k141_22_73 or k141_54_22

25. Succinate-semialdehyde dehydrogenase (NADP), EC 1.2.1.16, 1.2.1.79
   H2O + NADP+ + Succinic semialdehyde => 2 H+ + NADPH + Succinate  (cytosol)
   Genes: k141_111_507 or k141_113_188 or k141_22_73 or k141_54_22

26. Spermidine synthase, EC 2.5.1.16
   S-Adenosylmethioninamine + Putrescine => 5-Methylthioadenosine + H+ + Spermidine  (cytosol)
   Genes: k141_104_293

27. Methylthioadenosine nucleosidase, EC 3.2.2.16, 3.2.2.9
   5-Methylthioadenosine + H2O => 5-Methylthio-D-ribose + Adenine  (cytosol)
   Genes: k141_104_331

28. 5-methylthioribose kinase, EC 2.7.1.100
   5-Methylthio-D-ribose + ATP => 5-Methylthio-5-deoxy-D-ribose 1-phosphate + ADP + H+  (cytosol)

29. 5-methylthioribose-1-phosphate isomerase, EC 5.3.1.23
   5-Methylthio-5-deoxy-D-ribose 1-phosphate <=> 5-Methylthio-5-deoxy-D-ribulose 1-phosphate  (cytosol)

30. 5-Methylthio-5-deoxy-D-ribulose 1-phosphate dehydratase, EC 4.2.1.109
   5-Methylthio-5-deoxy-D-ribulose 1-phosphate => 2,3-diketo-5-methylthio-1-phosphopentane + H2O  (cytosol)

31. Glutathionylspermidine synthetase, EC 6.3.1.8, 6.3.1.9
   ATP + Reduced glutathione + Spermidine => ADP + Glutathionylspermidine + H+ + Phosphate  (cytosol)
   Genes: k141_111_133

32. Glutathionylspermidine amidase, EC 3.5.1.-, 3.5.1.78
   Glutathionylspermidine + H2O => Reduced glutathione + Spermidine  (cytosol)
   Genes: k141_111_133

33. Arginine racemase
   L-Arginine <=> D-Arginine  (cytosol)
   Genes: k141_122_47

34. Arginine succinyltransferase, EC 2.3.1.109
   L-Arginine + Succinyl-CoA => CoA + H+ + N2-Succinyl-L-arginine  (cytosol)
   Genes: k141_51_223

35. Succinylarginine dihydrolase, EC 3.5.3.23
   2 H2O + 2 H+ + N2-Succinyl-L-arginine => CO2 + 2 Ammonium + N2-Succinyl-L-ornithine  (cytosol)
   Genes: k141_51_225

36. Ornithine carbamoyltransferase  catabolic
   L-Citrulline + H+ + Phosphate => Carbamoyl phosphate + Ornithine  (cytosol)
   Genes: k141_104_21

37. Ornithine Decarboxylase, EC 4.1.1.17
   H+ + Ornithine => CO2 + Putrescine  (cytosol)
   Genes: k141_111_181 or k141_111_332

38. Adenosylmethionine decarboxylase, EC 4.1.1.50
   S-Adenosyl-L-methionine + H+ => S-Adenosylmethioninamine + CO2  (cytosol)
   Genes: k141_104_292

39. Aminopeptidase (pro-gly)
   H2O + L-Prolinylglycine => Glycine + L-Proline  (cytosol)
   Genes: k141_104_27 or k141_113_261 or k141_115_65 or k141_121_12

40. Proline dehydrogenase, EC 1.5.-.-, 1.5.99.8
   FAD + L-Proline => 1-Pyrroline-5-carboxylate + FADH2 + H+  (cytosol)
   Genes: k141_18_10

41. 1-pyrroline-5-carboxylate dehydrogenase, EC 1.2.1.88, 1.5.1.12
   1-Pyrroline-5-carboxylate + 2 H2O + NAD+ => L-Glutamate + H+ + NADH  (cytosol)
   Genes: k141_18_10

42. Pyrroline-5-carboxylate reductase, EC 1.5.1.2
   1-Pyrroline-5-carboxylate + 2 H+ + NADPH => NADP+ + L-Proline  (cytosol)
   Genes: k141_119_162

43. Proline dehydrogenase (q8)
   L-Proline + Ubiquinone-8 => 1-Pyrroline-5-carboxylate + H+ + Ubiquinol-8  (cytosol)
   Genes: k141_18_10

44. Pyrroline-5-carboxylate reductase(nadh), EC 1.5.1.2, 1.5.99.8
   1-Pyrroline-5-carboxylate + 2 H+ + NADH => NAD+ + L-Proline  (cytosol)
   Genes: k141_119_162

45. PROR
   L-Proline <=> D-Proline + H+  (cytosol)
   Genes: k141_74_3

46. Arginine decarboxylase, EC 4.1.1.19
   L-Arginine + H+ => Agmatine + CO2  (periplasm)
   Genes: k141_111_209

47. Carbamoyl-phosphate synthase (glutamine-hydrolysing), EC 6.3.5.5
   2 ATP + L-Glutamine + H2O + Bicarbonate => 2 ADP + Carbamoyl phosphate + L-Glutamate + 2 H+ + Phosphate  (cytosol)
   Genes: k141_104_15 or k141_104_208 or k141_104_209 or (k141_104_208 and k141_104_209)

48. Oxoarginine decarboxylase, EC 4.1.1.75
   2-Oxoarginine + H+ => CO2 + 4-Guanidinobutanal  (cytosol)

49. 4 Guanidinobutanoate, EC 1.2.1.54
   4-Guanidinobutanal + H2O + NAD+ => 4 Guanidinobutanoate + 2 H+ + NADH  (cytosol)
   Genes: k141_22_137

50. 4-Guanidinobutanoate amidinohydrolase, EC 3.5.3.7
   4 Guanidinobutanoate + H2O => 4-Aminobutanoate + Urea  (cytosol)
   Genes: k141_111_211

51. L hydroxyproline reductase  NAD, EC 1.5.1.12, 1.5.1.2
   L 1 Pyrroline 3 hydroxy 5 carboxylate + 2 H+ + NADH => Trans 4 Hydroxy L proline + NAD+  (cytosol)
   Genes: k141_119_162

52. L hydroxyproline reductase  NADP, EC 1.5.1.12, 1.5.1.2
   L 1 Pyrroline 3 hydroxy 5 carboxylate + 2 H+ + NADPH <=> Trans 4 Hydroxy L proline + NADP+  (cytosol)
   Genes: k141_119_162

53. Trans-4-Hydroxy-L-proline:NAD+ 5-oxidoreductase Arginine and proline metabolism EC:1.5.1.2, EC 1.5.1.12
   Trans 4 Hydroxy L proline + NAD+ <=> L 1 Pyrroline 3 hydroxy 5 carboxylate + 2 H+ + NADH  (cytosol)
   Genes: k141_18_10

54. L-1-pyrroline-3-hydroxy-5-carboxylate dehydrogenase, EC 1.2.1.88, 1.5.1.12
   L 1 Pyrroline 3 hydroxy 5 carboxylate + 2 H2O + NAD+ => L erythro 4 Hydroxyglutamate + H+ + NADH  (cytosol)
   Genes: k141_18_10

55. PY5CCR
   L 1 Pyrroline 3 hydroxy 5 carboxylate + NADH + 2 H+ => Trans 4 Hydroxy L proline + NAD+  (cytosol)
   Genes: k141_119_162

56. PY5CCR2
   L 1 Pyrroline 3 hydroxy 5 carboxylate + NADPH + 2 H+ => Trans 4 Hydroxy L proline + NADP+  (cytosol)
   Genes: k141_119_162

57. PY5CDHE
   L 1 Pyrroline 3 hydroxy 5 carboxylate + 2 H2O + NADP+ => L erythro 4 Hydroxyglutamate + H+ + NADPH  (cytosol)
   Genes: k141_18_10

Genes: k141_111_506, k141_22_139, k141_51_222, k141_15_17, k141_22_137, k141_73_104, k141_91_29, k141_16_93, k141_111_353, k141_15_11, k141_16_91, k141_22_163, k141_111_54, k141_19_174, k141_104_292, k141_111_211, k141_16_92, k141_104_27, k141_113_261, k141_115_65, k141_121_12, k141_111_209, k141_122_114, k141_122_47, k141_112_95, k141_16_94, k141_51_223, k141_104_15, k141_104_208, k141_104_209, k141_113_40, k141_115_61, k141_122_48, k141_15_22, k141_51_348, k141_121_18, k141_121_17, k141_111_133, k141_119_162, k141_18_10, k141_104_331, k141_104_21, k141_111_181, k141_111_332, k141_74_3, k141_51_225, k141_51_226, k141_51_224, k141_104_293, k141_111_507, k141_111_7, k141_22_73, k141_54_22, k141_113_188